modelSCE_PHO (edkerk/pcSecYeastSpecies): Reactions with no subsystem (part 113 of 121)
Organism: Saccharomyces cerevisiae S288C
21266 reactions and 874 genes.

20569. YLL024C_Post_translation_PSTA_sec_RAC_complex
   YLL024C_peptide => YLL024C_translocate_1  (cytoplasm)

20570. YLL024C_Post_translation_PSTA_sec_Ssa1_Ydj1_Snl1_complex
   H2O + ATP + YLL024C_translocate_1 => H+ + phosphate + ADP + YLL024C_translocate_2  (cytoplasm)

20571. YLL024C_Post_translation_PSTA_sec_SEC61SEC63C_complex
   YLL024C_translocate_2 => YLL024C_translocate_3  (cytoplasm)

20572. YLL045C folding into c
   YLL045C_peptide => YLL045C_folding  (cytoplasm)

20573. YLL045C Misfolding
   YLL045C_folding => YLL045C_misfolding  (cytoplasm)

20574. YLL045C Misfolding
   YLL045C_misfolding => YLL045C_subunit  (cytoplasm)

20575. r_YLL045C_subunit_degradation
   332 H2O + 332 ATP + YLL045C_subunit => 332 H+ + 332 phosphate + 13 L-glutamate + 4 L-methionine + 35 L-alanine + 9 L-glutamine + 332 ADP + 10 L-aspartate + 13 L-glycine + 11 L-arginine + 12 L-asparagine + 12 L-serine + L-cysteine + 3 L-histidine + 12 L-isoleucine + 15 L-proline + 14 L-threonine + 2 L-tryptophan + 8 L-tyrosine + 21 L-leucine + 37 L-lysine + 7 L-phenylalanine + 18 L-valine  (cytoplasm)

20576. YLR009W folding into c
   YLR009W_peptide => YLR009W_folding  (cytoplasm)

20577. YLR009W Misfolding
   YLR009W_folding => YLR009W_misfolding  (cytoplasm)

20578. YLR009W Misfolding
   YLR009W_misfolding => YLR009W_subunit  (cytoplasm)

20579. r_YLR009W_subunit_degradation
   258 H2O + 258 ATP + YLR009W_subunit => 258 H+ + 258 phosphate + 29 L-glutamate + 6 L-methionine + 15 L-alanine + 8 L-glutamine + 258 ADP + 7 L-aspartate + 4 L-glycine + 26 L-arginine + 9 L-asparagine + 9 L-serine + 5 L-cysteine + 3 L-histidine + 9 L-isoleucine + 5 L-proline + 6 L-threonine + L-tryptophan + 4 L-tyrosine + 13 L-leucine + 23 L-lysine + 10 L-phenylalanine + 8 L-valine  (cytoplasm)

20580. YLR022C folding into c
   YLR022C_peptide => YLR022C_folding  (cytoplasm)

20581. YLR022C Misfolding
   YLR022C_folding => YLR022C_misfolding  (cytoplasm)

20582. YLR022C Misfolding
   YLR022C_misfolding => YLR022C_subunit  (cytoplasm)

20583. r_YLR022C_subunit_degradation
   325 H2O + 325 ATP + YLR022C_subunit => 325 H+ + 325 phosphate + 17 L-glutamate + 10 L-methionine + 12 L-alanine + 14 L-glutamine + 325 ADP + 12 L-aspartate + 8 L-glycine + 9 L-arginine + 14 L-asparagine + 14 L-serine + 5 L-cysteine + 4 L-histidine + 21 L-isoleucine + 14 L-proline + 12 L-threonine + L-tryptophan + 4 L-tyrosine + 24 L-leucine + 30 L-lysine + 4 L-phenylalanine + 22 L-valine  (cytoplasm)

20584. YLR029C folding into c
   YLR029C_peptide => YLR029C_folding  (cytoplasm)

20585. YLR029C Misfolding
   YLR029C_folding => YLR029C_misfolding  (cytoplasm)

20586. YLR029C Misfolding
   YLR029C_misfolding => YLR029C_subunit  (cytoplasm)

20587. r_YLR029C_subunit_degradation
   265 H2O + 265 ATP + YLR029C_subunit => 265 H+ + 265 phosphate + 8 L-glutamate + 2 L-methionine + 15 L-alanine + 10 L-glutamine + 265 ADP + 6 L-aspartate + 13 L-glycine + 33 L-arginine + 12 L-asparagine + 6 L-serine + L-cysteine + 5 L-histidine + 6 L-isoleucine + 7 L-proline + 10 L-threonine + 5 L-tryptophan + 12 L-tyrosine + 13 L-leucine + 22 L-lysine + 4 L-phenylalanine + 15 L-valine  (cytoplasm)

20588. YLR048W folding into c
   YLR048W_peptide => YLR048W_folding  (cytoplasm)

20589. YLR048W Misfolding
   YLR048W_folding => YLR048W_misfolding  (cytoplasm)

20590. YLR048W Misfolding
   YLR048W_misfolding => YLR048W_subunit  (cytoplasm)

20591. r_YLR048W_subunit_degradation
   327 H2O + 327 ATP + YLR048W_subunit => 327 H+ + 327 phosphate + 27 L-glutamate + 3 L-methionine + 32 L-alanine + 8 L-glutamine + 327 ADP + 12 L-aspartate + 12 L-glycine + 15 L-arginine + 12 L-asparagine + 10 L-serine + L-cysteine + 5 L-histidine + 15 L-isoleucine + 16 L-proline + 15 L-threonine + 5 L-tryptophan + 7 L-tyrosine + 20 L-leucine + 7 L-lysine + 8 L-phenylalanine + 23 L-valine  (cytoplasm)

20592. YLR061W folding into c
   YLR061W_peptide => YLR061W_folding  (cytoplasm)

20593. YLR061W Misfolding
   YLR061W_folding => YLR061W_misfolding  (cytoplasm)

20594. YLR061W Misfolding
   YLR061W_misfolding => YLR061W_subunit  (cytoplasm)

20595. r_YLR061W_subunit_degradation
   157 H2O + 157 ATP + YLR061W_subunit => 157 H+ + 157 phosphate + 11 L-glutamate + 2 L-methionine + 8 L-alanine + 3 L-glutamine + 157 ADP + 7 L-aspartate + 6 L-glycine + 4 L-arginine + 6 L-asparagine + 7 L-serine + L-histidine + 4 L-isoleucine + 4 L-proline + 13 L-threonine + L-tryptophan + 7 L-tyrosine + 7 L-leucine + 13 L-lysine + 5 L-phenylalanine + 13 L-valine  (cytoplasm)

20596. YLR074C folding into c
   YLR074C_peptide => YLR074C_folding  (cytoplasm)

20597. YLR074C Misfolding
   YLR074C_folding => YLR074C_misfolding  (cytoplasm)

20598. YLR074C Misfolding
   YLR074C_misfolding => YLR074C_subunit  (cytoplasm)

20599. r_YLR074C_subunit_degradation
   215 H2O + 215 ATP + YLR074C_subunit => 215 H+ + 215 phosphate + 14 L-glutamate + 3 L-methionine + 18 L-alanine + 6 L-glutamine + 215 ADP + 7 L-aspartate + 7 L-glycine + 9 L-arginine + 8 L-asparagine + 10 L-serine + 2 L-cysteine + 5 L-histidine + 4 L-isoleucine + 6 L-proline + 16 L-threonine + L-tryptophan + 7 L-tyrosine + 17 L-leucine + 16 L-lysine + L-phenylalanine + 10 L-valine  (cytoplasm)

20600. YLR075W folding into c
   YLR075W_peptide => YLR075W_folding  (cytoplasm)

20601. YLR075W Misfolding
   YLR075W_folding => YLR075W_misfolding  (cytoplasm)

20602. YLR075W Misfolding
   YLR075W_misfolding => YLR075W_subunit  (cytoplasm)

20603. r_YLR075W_subunit_degradation
   287 H2O + 287 ATP + YLR075W_subunit => 287 H+ + 287 phosphate + 12 L-glutamate + 5 L-methionine + 20 L-alanine + 8 L-glutamine + 287 ADP + 11 L-aspartate + 14 L-glycine + 22 L-arginine + 9 L-asparagine + 12 L-serine + 4 L-cysteine + 5 L-histidine + 10 L-isoleucine + 10 L-proline + 5 L-threonine + 2 L-tryptophan + 9 L-tyrosine + 17 L-leucine + 22 L-lysine + 10 L-phenylalanine + 15 L-valine  (cytoplasm)

20604. YLR185W folding into c
   YLR185W_peptide => YLR185W_folding  (cytoplasm)

20605. YLR185W Misfolding
   YLR185W_folding => YLR185W_misfolding  (cytoplasm)

20606. YLR185W Misfolding
   YLR185W_misfolding => YLR185W_subunit  (cytoplasm)

20607. r_YLR185W_subunit_degradation
   114 H2O + 114 ATP + YLR185W_subunit => 114 H+ + 114 phosphate + 3 L-methionine + 7 L-alanine + 2 L-glutamine + 114 ADP + 10 L-glycine + 11 L-arginine + 4 L-asparagine + 10 L-serine + 4 L-cysteine + 5 L-histidine + 2 L-proline + 8 L-threonine + L-tryptophan + 3 L-tyrosine + 2 L-leucine + 11 L-lysine + 4 L-phenylalanine + 2 L-valine  (cytoplasm)

20608. YLR264W folding into c
   YLR264W_peptide => YLR264W_folding  (cytoplasm)

20609. YLR264W Misfolding
   YLR264W_folding => YLR264W_misfolding  (cytoplasm)

20610. YLR264W Misfolding
   YLR264W_misfolding => YLR264W_subunit  (cytoplasm)

20611. r_YLR264W_subunit_degradation
   87 H2O + 87 ATP + YLR264W_subunit => 87 H+ + 87 phosphate + 6 L-glutamate + 3 L-methionine + 2 L-alanine + L-glutamine + 87 ADP + 3 L-aspartate + 5 L-glycine + 10 L-arginine + 2 L-asparagine + 4 L-serine + 3 L-isoleucine + 2 L-proline + 6 L-threonine + 6 L-leucine + 4 L-lysine + L-phenylalanine + 10 L-valine  (cytoplasm)

20612. YLR287C_A folding into c
   YLR287C_A_peptide => YLR287C_A_folding  (cytoplasm)

20613. YLR287C_A Misfolding
   YLR287C_A_folding => YLR287C_A_misfolding  (cytoplasm)

20614. YLR287C_A Misfolding
   YLR287C_A_misfolding => YLR287C_A_subunit  (cytoplasm)

20615. r_YLR287C_A_subunit_degradation
   81 H2O + 81 ATP + YLR287C_A_subunit => 81 H+ + 81 phosphate + 2 L-glutamate + 3 L-methionine + 4 L-alanine + 2 L-glutamine + 81 ADP + 5 L-glycine + 7 L-arginine + 3 L-asparagine + 3 L-serine + L-histidine + 5 L-proline + 4 L-threonine + 2 L-tyrosine + 4 L-leucine + 11 L-lysine + L-phenylalanine + 7 L-valine  (cytoplasm)

20616. YLR325C folding into c
   YLR325C_peptide => YLR325C_folding  (cytoplasm)

20617. YLR325C Misfolding
   YLR325C_folding => YLR325C_misfolding  (cytoplasm)

20618. YLR325C Misfolding
   YLR325C_misfolding => YLR325C_subunit  (cytoplasm)

20619. r_YLR325C_subunit_degradation
   101 H2O + 101 ATP + YLR325C_subunit => 101 H+ + 101 phosphate + 2 L-glutamate + 2 L-methionine + 6 L-alanine + 3 L-glutamine + 101 ADP + 3 L-aspartate + 3 L-glycine + 6 L-arginine + 4 L-asparagine + 4 L-serine + 5 L-isoleucine + 3 L-proline + 7 L-threonine + L-tyrosine + 9 L-leucine + 13 L-lysine + 3 L-phenylalanine + 5 L-valine  (cytoplasm)

20620. YLR333C folding into c
   YLR333C_peptide => YLR333C_folding  (cytoplasm)

20621. YLR333C Misfolding
   YLR333C_folding => YLR333C_misfolding  (cytoplasm)

20622. YLR333C Misfolding
   YLR333C_misfolding => YLR333C_subunit  (cytoplasm)

20623. r_YLR333C_subunit_degradation
   140 H2O + 140 ATP + YLR333C_subunit => 140 H+ + 140 phosphate + 5 L-glutamate + 3 L-methionine + 15 L-alanine + 5 L-glutamine + 140 ADP + 4 L-aspartate + 5 L-glycine + 7 L-arginine + 10 L-serine + 3 L-histidine + 8 L-isoleucine + 4 L-proline + 2 L-threonine + L-tryptophan + 4 L-tyrosine + 9 L-leucine + 18 L-lysine + 6 L-valine  (cytoplasm)

20624. YLR340W folding into c
   YLR340W_peptide => YLR340W_folding  (cytoplasm)

20625. YLR340W Misfolding
   YLR340W_folding => YLR340W_misfolding  (cytoplasm)

20626. YLR340W Misfolding
   YLR340W_misfolding => YLR340W_subunit  (cytoplasm)

20627. r_YLR340W_subunit_degradation
   405 H2O + 405 ATP + YLR340W_subunit => 405 H+ + 405 phosphate + 27 L-glutamate + 7 L-methionine + 36 L-alanine + 6 L-glutamine + 405 ADP + 17 L-aspartate + 22 L-glycine + 13 L-arginine + 14 L-asparagine + 22 L-serine + 4 L-histidine + 18 L-isoleucine + 15 L-proline + 14 L-threonine + L-tryptophan + 9 L-tyrosine + 25 L-leucine + 15 L-lysine + 15 L-phenylalanine + 33 L-valine  (cytoplasm)

20628. YLR344W folding into c
   YLR344W_peptide => YLR344W_folding  (cytoplasm)

20629. YLR344W Misfolding
   YLR344W_folding => YLR344W_misfolding  (cytoplasm)

20630. YLR344W Misfolding
   YLR344W_misfolding => YLR344W_subunit  (cytoplasm)

20631. r_YLR344W_subunit_degradation
   165 H2O + 165 ATP + YLR344W_subunit => 165 H+ + 165 phosphate + 5 L-glutamate + 2 L-methionine + 10 L-alanine + 6 L-glutamine + 165 ADP + 7 L-aspartate + 7 L-glycine + 12 L-arginine + 2 L-asparagine + 12 L-serine + 2 L-histidine + 6 L-isoleucine + 5 L-proline + 3 L-threonine + 3 L-tyrosine + 14 L-leucine + 18 L-lysine + 2 L-phenylalanine + 12 L-valine  (cytoplasm)

20632. YLR367W folding into c
   YLR367W_peptide => YLR367W_folding  (cytoplasm)

20633. YLR367W Misfolding
   YLR367W_folding => YLR367W_misfolding  (cytoplasm)

20634. YLR367W Misfolding
   YLR367W_misfolding => YLR367W_subunit  (cytoplasm)

20635. r_YLR367W_subunit_degradation
   169 H2O + 169 ATP + YLR367W_subunit => 169 H+ + 169 phosphate + 6 L-glutamate + 4 L-methionine + 8 L-alanine + 5 L-glutamine + 169 ADP + 5 L-aspartate + 11 L-glycine + 9 L-arginine + 7 L-asparagine + 8 L-serine + L-cysteine + 4 L-histidine + 12 L-isoleucine + 3 L-proline + 5 L-threonine + L-tryptophan + 4 L-tyrosine + 11 L-leucine + 11 L-lysine + 5 L-phenylalanine + 11 L-valine  (cytoplasm)

20636. YLR387C folding into c
   YLR387C_peptide => YLR387C_folding  (cytoplasm)

20637. YLR387C Misfolding
   YLR387C_folding => YLR387C_misfolding  (cytoplasm)

20638. YLR387C Misfolding
   YLR387C_misfolding => YLR387C_subunit  (cytoplasm)

20639. r_YLR387C_subunit_degradation
   561 H2O + 561 ATP + YLR387C_subunit => 561 H+ + 561 phosphate + 37 L-glutamate + 10 L-methionine + 19 L-alanine + 22 L-glutamine + 561 ADP + 25 L-aspartate + 21 L-glycine + 28 L-arginine + 30 L-asparagine + 35 L-serine + 9 L-cysteine + 11 L-histidine + 26 L-isoleucine + 15 L-proline + 27 L-threonine + L-tryptophan + 17 L-tyrosine + 32 L-leucine + 35 L-lysine + 15 L-phenylalanine + 18 L-valine  (cytoplasm)

20640. YLR388W folding into c
   YLR388W_peptide => YLR388W_folding  (cytoplasm)

20641. YLR388W Misfolding
   YLR388W_folding => YLR388W_misfolding  (cytoplasm)

20642. YLR388W Misfolding
   YLR388W_misfolding => YLR388W_subunit  (cytoplasm)

20643. r_YLR388W_subunit_degradation
   72 H2O + 72 ATP + YLR388W_subunit => 72 H+ + 72 phosphate + 2 L-glutamate + 2 L-methionine + 2 L-alanine + 2 L-glutamine + 72 ADP + L-aspartate + 5 L-glycine + 8 L-arginine + 4 L-asparagine + 4 L-serine + 4 L-cysteine + 3 L-histidine + 3 L-isoleucine + L-proline + L-threonine + L-tryptophan + 2 L-tyrosine + 2 L-leucine + 4 L-lysine + 4 L-phenylalanine + 2 L-valine  (cytoplasm)

20644. YLR397C folding into c
   YLR397C_peptide => YLR397C_folding  (cytoplasm)

20645. YLR397C Misfolding
   YLR397C_folding => YLR397C_misfolding  (cytoplasm)

20646. YLR397C Misfolding
   YLR397C_misfolding => YLR397C_subunit  (cytoplasm)

20647. r_YLR397C_subunit_degradation
   1014 H2O + 1014 ATP + YLR397C_subunit => 1014 H+ + 1014 phosphate + 57 L-glutamate + 19 L-methionine + 66 L-alanine + 15 L-glutamine + 1014 ADP + 49 L-aspartate + 57 L-glycine + 38 L-arginine + 28 L-asparagine + 69 L-serine + 7 L-cysteine + 14 L-histidine + 57 L-isoleucine + 42 L-proline + 41 L-threonine + L-tryptophan + 18 L-tyrosine + 73 L-leucine + 51 L-lysine + 27 L-phenylalanine + 52 L-valine  (cytoplasm)

20648. YLR406C folding into c
   YLR406C_peptide => YLR406C_folding  (cytoplasm)

20649. YLR406C Misfolding
   YLR406C_folding => YLR406C_misfolding  (cytoplasm)

20650. YLR406C Misfolding
   YLR406C_misfolding => YLR406C_subunit  (cytoplasm)

20651. r_YLR406C_subunit_degradation
   146 H2O + 146 ATP + YLR406C_subunit => 146 H+ + 146 phosphate + 11 L-glutamate + 3 L-methionine + 10 L-alanine + 2 L-glutamine + 146 ADP + 4 L-aspartate + 6 L-glycine + 11 L-arginine + 4 L-asparagine + 4 L-serine + 3 L-histidine + 4 L-isoleucine + 4 L-proline + 4 L-threonine + L-tryptophan + 3 L-tyrosine + 11 L-leucine + 13 L-lysine + 3 L-phenylalanine + 13 L-valine  (cytoplasm)

20652. YLR421C folding into c
   YLR421C_peptide => YLR421C_folding  (cytoplasm)

20653. YLR421C Misfolding
   YLR421C_folding => YLR421C_misfolding  (cytoplasm)

20654. YLR421C Misfolding
   YLR421C_misfolding => YLR421C_subunit  (cytoplasm)

20655. r_YLR421C_subunit_degradation
   202 H2O + 202 ATP + YLR421C_subunit => 202 H+ + 202 phosphate + 21 L-glutamate + 6 L-methionine + 4 L-alanine + 5 L-glutamine + 202 ADP + 9 L-aspartate + 8 L-glycine + 6 L-arginine + 10 L-asparagine + 17 L-serine + 2 L-cysteine + 11 L-isoleucine + 9 L-proline + 4 L-threonine + 4 L-tryptophan + 3 L-tyrosine + 11 L-leucine + 11 L-lysine + 7 L-phenylalanine + 9 L-valine  (cytoplasm)

20656. YLR441C folding into c
   YLR441C_peptide => YLR441C_folding  (cytoplasm)

20657. YLR441C Misfolding
   YLR441C_folding => YLR441C_misfolding  (cytoplasm)

20658. YLR441C Misfolding
   YLR441C_misfolding => YLR441C_subunit  (cytoplasm)

20659. r_YLR441C_subunit_degradation
   331 H2O + 331 ATP + YLR441C_subunit => 331 H+ + 331 phosphate + 16 L-glutamate + 5 L-methionine + 15 L-alanine + 11 L-glutamine + 331 ADP + 13 L-aspartate + 16 L-glycine + 15 L-arginine + 11 L-asparagine + 16 L-serine + L-cysteine + 6 L-histidine + 14 L-isoleucine + 5 L-proline + 17 L-threonine + 2 L-tryptophan + 2 L-tyrosine + 22 L-leucine + 34 L-lysine + 11 L-phenylalanine + 24 L-valine  (cytoplasm)

20660. YLR448W folding into c
   YLR448W_peptide => YLR448W_folding  (cytoplasm)

20661. YLR448W Misfolding
   YLR448W_folding => YLR448W_misfolding  (cytoplasm)

20662. YLR448W Misfolding
   YLR448W_misfolding => YLR448W_subunit  (cytoplasm)

20663. r_YLR448W_subunit_degradation
   228 H2O + 228 ATP + YLR448W_subunit => 228 H+ + 228 phosphate + 13 L-glutamate + 2 L-methionine + 14 L-alanine + 7 L-glutamine + 228 ADP + 5 L-aspartate + 7 L-glycine + 10 L-arginine + 7 L-asparagine + 7 L-serine + 2 L-histidine + 4 L-isoleucine + 10 L-proline + 11 L-threonine + L-tryptophan + 5 L-tyrosine + 20 L-leucine + 26 L-lysine + 7 L-phenylalanine + 19 L-valine  (cytoplasm)

20664. YML024W folding into c
   YML024W_peptide => YML024W_folding  (cytoplasm)

20665. YML024W Misfolding
   YML024W_folding => YML024W_misfolding  (cytoplasm)

20666. YML024W Misfolding
   YML024W_misfolding => YML024W_subunit  (cytoplasm)

20667. r_YML024W_subunit_degradation
   176 H2O + 176 ATP + YML024W_subunit => 176 H+ + 176 phosphate + 7 L-glutamate + 3 L-methionine + 6 L-alanine + 7 L-glutamine + 176 ADP + 7 L-aspartate + 6 L-glycine + 17 L-arginine + 6 L-asparagine + 10 L-serine + L-cysteine + L-histidine + 7 L-isoleucine + 4 L-proline + 8 L-threonine + 5 L-tyrosine + 15 L-leucine + 14 L-lysine + 2 L-phenylalanine + 11 L-valine  (cytoplasm)

20668. YML026C folding into c
   YML026C_peptide => YML026C_folding  (cytoplasm)

20669. YML026C Misfolding
   YML026C_folding => YML026C_misfolding  (cytoplasm)

20670. YML026C Misfolding
   YML026C_misfolding => YML026C_subunit  (cytoplasm)

20671. r_YML026C_subunit_degradation
   189 H2O + 189 ATP + YML026C_subunit => 189 H+ + 189 phosphate + 7 L-glutamate + 3 L-methionine + 7 L-alanine + 8 L-glutamine + 189 ADP + 8 L-aspartate + 10 L-glycine + 16 L-arginine + 9 L-asparagine + 4 L-serine + L-cysteine + 7 L-histidine + 10 L-isoleucine + 2 L-proline + 10 L-threonine + 2 L-tryptophan + 4 L-tyrosine + 15 L-leucine + 11 L-lysine + 3 L-phenylalanine + 10 L-valine  (cytoplasm)

20672. YML063W folding into c
   YML063W_peptide => YML063W_folding  (cytoplasm)

20673. YML063W Misfolding
   YML063W_folding => YML063W_misfolding  (cytoplasm)

20674. YML063W Misfolding
   YML063W_misfolding => YML063W_subunit  (cytoplasm)

20675. r_YML063W_subunit_degradation
   331 H2O + 331 ATP + YML063W_subunit => 331 H+ + 331 phosphate + 16 L-glutamate + 5 L-methionine + 15 L-alanine + 10 L-glutamine + 331 ADP + 13 L-aspartate + 15 L-glycine + 16 L-arginine + 13 L-asparagine + 16 L-serine + L-cysteine + 6 L-histidine + 13 L-isoleucine + 5 L-proline + 16 L-threonine + 2 L-tryptophan + 2 L-tyrosine + 23 L-leucine + 33 L-lysine + 11 L-phenylalanine + 25 L-valine  (cytoplasm)

20676. YML073C folding into c
   YML073C_peptide => YML073C_folding  (cytoplasm)

20677. YML073C Misfolding
   YML073C_folding => YML073C_misfolding  (cytoplasm)

20678. YML073C Misfolding
   YML073C_misfolding => YML073C_subunit  (cytoplasm)

20679. r_YML073C_subunit_degradation
   228 H2O + 228 ATP + YML073C_subunit => 228 H+ + 228 phosphate + 13 L-glutamate + 3 L-methionine + 16 L-alanine + 6 L-glutamine + 228 ADP + 5 L-aspartate + 7 L-glycine + 10 L-arginine + 8 L-asparagine + 9 L-serine + 2 L-histidine + 6 L-isoleucine + 9 L-proline + 7 L-threonine + L-tryptophan + 5 L-tyrosine + 19 L-leucine + 27 L-lysine + 7 L-phenylalanine + 17 L-valine  (cytoplasm)

20680. YML092C folding into c
   YML092C_peptide => YML092C_folding  (cytoplasm)

20681. YML092C Misfolding
   YML092C_folding => YML092C_misfolding  (cytoplasm)

20682. YML092C Misfolding
   YML092C_misfolding => YML092C_subunit  (cytoplasm)

20683. r_YML092C_subunit_degradation
   325 H2O + 325 ATP + YML092C_subunit => 325 H+ + 325 phosphate + 17 L-glutamate + 5 L-methionine + 18 L-alanine + 6 L-glutamine + 325 ADP + 14 L-aspartate + 23 L-glycine + 9 L-arginine + 6 L-asparagine + 23 L-serine + 3 L-histidine + 15 L-isoleucine + 12 L-proline + 19 L-threonine + 2 L-tryptophan + 10 L-tyrosine + 26 L-leucine + 18 L-lysine + 9 L-phenylalanine + 16 L-valine  (cytoplasm)

20684. YMR116C folding into c
   YMR116C_peptide => YMR116C_folding  (cytoplasm)

20685. YMR116C Misfolding
   YMR116C_folding => YMR116C_misfolding  (cytoplasm)

20686. YMR116C Misfolding
   YMR116C_misfolding => YMR116C_subunit  (cytoplasm)

20687. r_YMR116C_subunit_degradation
   414 H2O + 414 ATP + YMR116C_subunit => 414 H+ + 414 phosphate + 9 L-glutamate + 8 L-methionine + 35 L-alanine + 12 L-glutamine + 414 ADP + 25 L-aspartate + 22 L-glycine + 10 L-arginine + 15 L-asparagine + 28 L-serine + 2 L-cysteine + 7 L-histidine + 16 L-isoleucine + 8 L-proline + 23 L-threonine + 11 L-tryptophan + 7 L-tyrosine + 29 L-leucine + 19 L-lysine + 10 L-phenylalanine + 24 L-valine  (cytoplasm)

20688. YMR121C folding into c
   YMR121C_peptide => YMR121C_folding  (cytoplasm)

20689. YMR121C Misfolding
   YMR121C_folding => YMR121C_misfolding  (cytoplasm)

20690. YMR121C Misfolding
   YMR121C_misfolding => YMR121C_subunit  (cytoplasm)

20691. r_YMR121C_subunit_degradation
   265 H2O + 265 ATP + YMR121C_subunit => 265 H+ + 265 phosphate + 9 L-glutamate + 2 L-methionine + 15 L-alanine + 9 L-glutamine + 265 ADP + 5 L-aspartate + 13 L-glycine + 33 L-arginine + 13 L-asparagine + 6 L-serine + L-cysteine + 5 L-histidine + 6 L-isoleucine + 7 L-proline + 10 L-threonine + 5 L-tryptophan + 12 L-tyrosine + 13 L-leucine + 22 L-lysine + 4 L-phenylalanine + 15 L-valine  (cytoplasm)

20692. YMR142C folding into c
   YMR142C_peptide => YMR142C_folding  (cytoplasm)

20693. YMR142C Misfolding
   YMR142C_folding => YMR142C_misfolding  (cytoplasm)

20694. YMR142C Misfolding
   YMR142C_misfolding => YMR142C_subunit  (cytoplasm)

20695. r_YMR142C_subunit_degradation
   258 H2O + 258 ATP + YMR142C_subunit => 258 H+ + 258 phosphate + 14 L-glutamate + 2 L-methionine + 33 L-alanine + 9 L-glutamine + 258 ADP + 7 L-aspartate + 8 L-glycine + 26 L-arginine + 8 L-asparagine + 6 L-serine + 4 L-histidine + 10 L-isoleucine + 9 L-proline + 7 L-threonine + L-tryptophan + 3 L-tyrosine + 11 L-leucine + 20 L-lysine + 8 L-phenylalanine + 14 L-valine  (cytoplasm)

20696. YMR143W folding into c
   YMR143W_peptide => YMR143W_folding  (cytoplasm)

20697. YMR143W Misfolding
   YMR143W_folding => YMR143W_misfolding  (cytoplasm)

20698. YMR143W Misfolding
   YMR143W_misfolding => YMR143W_subunit  (cytoplasm)

20699. r_YMR143W_subunit_degradation
   185 H2O + 185 ATP + YMR143W_subunit => 185 H+ + 185 phosphate + 6 L-glutamate + 2 L-methionine + 12 L-alanine + 6 L-glutamine + 185 ADP + 5 L-aspartate + 12 L-glycine + 10 L-arginine + 3 L-asparagine + 11 L-serine + 3 L-histidine + 8 L-isoleucine + 6 L-proline + 6 L-threonine + 6 L-tyrosine + 11 L-leucine + 17 L-lysine + 6 L-phenylalanine + 14 L-valine  (cytoplasm)

20700. YMR194W folding into c
   YMR194W_peptide => YMR194W_folding  (cytoplasm)

20701. YMR194W Misfolding
   YMR194W_folding => YMR194W_misfolding  (cytoplasm)

20702. YMR194W Misfolding
   YMR194W_misfolding => YMR194W_subunit  (cytoplasm)

20703. r_YMR194W_subunit_degradation
   130 H2O + 130 ATP + YMR194W_subunit => 130 H+ + 130 phosphate + 5 L-glutamate + 4 L-methionine + 11 L-alanine + 130 ADP + L-aspartate + 7 L-glycine + 12 L-arginine + 5 L-asparagine + 8 L-serine + L-histidine + 8 L-isoleucine + 3 L-proline + 6 L-threonine + 2 L-tyrosine + 6 L-leucine + 14 L-lysine + 2 L-phenylalanine + 6 L-valine  (cytoplasm)

20704. YMR230W folding into c
   YMR230W_peptide => YMR230W_folding  (cytoplasm)

20705. YMR230W Misfolding
   YMR230W_folding => YMR230W_misfolding  (cytoplasm)

20706. YMR230W Misfolding
   YMR230W_misfolding => YMR230W_subunit  (cytoplasm)

20707. r_YMR230W_subunit_degradation
   136 H2O + 136 ATP + YMR230W_subunit => 136 H+ + 136 phosphate + 10 L-glutamate + 3 L-methionine + 3 L-alanine + 10 L-glutamine + 136 ADP + 2 L-aspartate + 4 L-glycine + 6 L-arginine + 5 L-asparagine + 4 L-serine + 3 L-histidine + 5 L-isoleucine + 5 L-proline + 6 L-threonine + L-tryptophan + 11 L-tyrosine + 9 L-leucine + 9 L-lysine + 3 L-phenylalanine + 7 L-valine  (cytoplasm)

20708. YMR242C folding into c
   YMR242C_peptide => YMR242C_folding  (cytoplasm)

20709. YMR242C Misfolding
   YMR242C_folding => YMR242C_misfolding  (cytoplasm)

20710. YMR242C Misfolding
   YMR242C_misfolding => YMR242C_subunit  (cytoplasm)

20711. r_YMR242C_subunit_degradation
   223 H2O + 223 ATP + YMR242C_subunit => 223 H+ + 223 phosphate + 10 L-glutamate + 5 L-methionine + 12 L-alanine + 7 L-glutamine + 223 ADP + 5 L-aspartate + 4 L-glycine + 16 L-arginine + 5 L-asparagine + 12 L-serine + 7 L-histidine + 10 L-isoleucine + 7 L-proline + 9 L-threonine + 2 L-tryptophan + 9 L-tyrosine + 9 L-leucine + 19 L-lysine + 10 L-phenylalanine + 15 L-valine  (cytoplasm)

20712. YMR285C folding into c
   YMR285C_peptide => YMR285C_folding  (cytoplasm)

20713. YMR285C Misfolding
   YMR285C_folding => YMR285C_misfolding  (cytoplasm)

20714. YMR285C Misfolding
   YMR285C_misfolding => YMR285C_subunit  (cytoplasm)

20715. r_YMR285C_subunit_degradation
   669 H2O + 669 ATP + YMR285C_subunit => 669 H+ + 669 phosphate + 39 L-glutamate + 15 L-methionine + 23 L-alanine + 21 L-glutamine + 669 ADP + 35 L-aspartate + 30 L-glycine + 26 L-arginine + 26 L-asparagine + 33 L-serine + 10 L-cysteine + 19 L-histidine + 18 L-isoleucine + 24 L-proline + 21 L-threonine + 8 L-tryptophan + 19 L-tyrosine + 42 L-leucine + 50 L-lysine + 24 L-phenylalanine + 33 L-valine  (cytoplasm)

20716. YMR314W folding into c
   YMR314W_peptide => YMR314W_folding  (cytoplasm)

20717. YMR314W Misfolding
   YMR314W_folding => YMR314W_misfolding  (cytoplasm)

20718. YMR314W Misfolding
   YMR314W_misfolding => YMR314W_subunit  (cytoplasm)

20719. r_YMR314W_subunit_degradation
   304 H2O + 304 ATP + YMR314W_subunit => 304 H+ + 304 phosphate + 12 L-glutamate + 3 L-methionine + 20 L-alanine + 10 L-glutamine + 304 ADP + 14 L-aspartate + 21 L-glycine + 12 L-arginine + 11 L-asparagine + 17 L-serine + 3 L-cysteine + 4 L-histidine + 14 L-isoleucine + 6 L-proline + 14 L-threonine + 12 L-tyrosine + 26 L-leucine + 14 L-lysine + 7 L-phenylalanine + 15 L-valine  (cytoplasm)

20720. YNL067W folding into c
   YNL067W_peptide => YNL067W_folding  (cytoplasm)

20721. YNL067W Misfolding
   YNL067W_folding => YNL067W_misfolding  (cytoplasm)

20722. YNL067W Misfolding
   YNL067W_misfolding => YNL067W_subunit  (cytoplasm)

20723. r_YNL067W_subunit_degradation
   248 H2O + 248 ATP + YNL067W_subunit => 248 H+ + 248 phosphate + 9 L-glutamate + 5 L-methionine + 7 L-alanine + 7 L-glutamine + 248 ADP + 12 L-aspartate + 12 L-glycine + 11 L-arginine + 13 L-asparagine + 8 L-serine + L-cysteine + 5 L-histidine + 18 L-isoleucine + 4 L-proline + 11 L-threonine + 6 L-tyrosine + 9 L-leucine + 20 L-lysine + 7 L-phenylalanine + 27 L-valine  (cytoplasm)

20724. YNL069C folding into c
   YNL069C_peptide => YNL069C_folding  (cytoplasm)

20725. YNL069C Misfolding
   YNL069C_folding => YNL069C_misfolding  (cytoplasm)

20726. YNL069C Misfolding
   YNL069C_misfolding => YNL069C_subunit  (cytoplasm)

20727. r_YNL069C_subunit_degradation
   257 H2O + 257 ATP + YNL069C_subunit => 257 H+ + 257 phosphate + 8 L-glutamate + 3 L-methionine + 23 L-alanine + 5 L-glutamine + 257 ADP + 7 L-aspartate + 11 L-glycine + 17 L-arginine + 4 L-asparagine + 14 L-serine + 4 L-histidine + 8 L-isoleucine + 8 L-proline + 8 L-threonine + L-tryptophan + 8 L-tyrosine + 17 L-leucine + 26 L-lysine + 9 L-phenylalanine + 18 L-valine  (cytoplasm)

20728. YNL096C folding into c
   YNL096C_peptide => YNL096C_folding  (cytoplasm)

20729. YNL096C Misfolding
   YNL096C_folding => YNL096C_misfolding  (cytoplasm)

20730. YNL096C Misfolding
   YNL096C_misfolding => YNL096C_subunit  (cytoplasm)

20731. r_YNL096C_subunit_degradation
   247 H2O + 247 ATP + YNL096C_subunit => 247 H+ + 247 phosphate + 12 L-glutamate + 3 L-methionine + 9 L-alanine + 13 L-glutamine + 247 ADP + 9 L-aspartate + 6 L-glycine + 13 L-arginine + 3 L-asparagine + 16 L-serine + 3 L-histidine + 12 L-isoleucine + 11 L-proline + 10 L-threonine + 4 L-tyrosine + 21 L-leucine + 20 L-lysine + 7 L-phenylalanine + 19 L-valine  (cytoplasm)

20732. YNL110C folding into c
   YNL110C_peptide => YNL110C_folding  (cytoplasm)

20733. YNL110C Misfolding
   YNL110C_folding => YNL110C_misfolding  (cytoplasm)

20734. YNL110C Misfolding
   YNL110C_misfolding => YNL110C_subunit  (cytoplasm)

20735. r_YNL110C_subunit_degradation
   286 H2O + 286 ATP + YNL110C_subunit => 286 H+ + 286 phosphate + 28 L-glutamate + 6 L-methionine + 10 L-alanine + 9 L-glutamine + 286 ADP + 10 L-aspartate + 11 L-glycine + 8 L-arginine + 8 L-asparagine + 17 L-serine + 6 L-histidine + 10 L-isoleucine + 6 L-proline + 11 L-threonine + L-tryptophan + 7 L-tyrosine + 19 L-leucine + 38 L-lysine + 6 L-phenylalanine + 10 L-valine  (cytoplasm)

20736. YNL112W folding into c
   YNL112W_peptide => YNL112W_folding  (cytoplasm)

20737. YNL112W Misfolding
   YNL112W_folding => YNL112W_misfolding  (cytoplasm)

20738. YNL112W Misfolding
   YNL112W_misfolding => YNL112W_subunit  (cytoplasm)

20739. r_YNL112W_subunit_degradation
   709 H2O + 709 ATP + YNL112W_subunit => 709 H+ + 709 phosphate + 31 L-glutamate + 13 L-methionine + 28 L-alanine + 26 L-glutamine + 709 ADP + 37 L-aspartate + 68 L-glycine + 48 L-arginine + 29 L-asparagine + 29 L-serine + 5 L-cysteine + 8 L-histidine + 36 L-isoleucine + 27 L-proline + 27 L-threonine + 7 L-tryptophan + 25 L-tyrosine + 34 L-leucine + 27 L-lysine + 15 L-phenylalanine + 27 L-valine  (cytoplasm)

20740. YNL162W folding into c
   YNL162W_peptide => YNL162W_folding  (cytoplasm)

20741. YNL162W Misfolding
   YNL162W_folding => YNL162W_misfolding  (cytoplasm)

20742. YNL162W Misfolding
   YNL162W_misfolding => YNL162W_subunit  (cytoplasm)

20743. r_YNL162W_subunit_degradation
   137 H2O + 137 ATP + YNL162W_subunit => 137 H+ + 137 phosphate + 3 L-glutamate + 2 L-methionine + 6 L-alanine + 9 L-glutamine + 137 ADP + L-aspartate + 9 L-glycine + 8 L-arginine + L-asparagine + 2 L-serine + 5 L-cysteine + 4 L-histidine + 2 L-proline + 10 L-threonine + 3 L-tyrosine + 7 L-leucine + 23 L-lysine + 5 L-phenylalanine + 7 L-valine  (cytoplasm)

20744. YNL163C folding into c
   YNL163C_peptide => YNL163C_folding  (cytoplasm)

20745. YNL163C Misfolding
   YNL163C_folding => YNL163C_misfolding  (cytoplasm)

20746. YNL163C Misfolding
   YNL163C_misfolding => YNL163C_subunit  (cytoplasm)

20747. r_YNL163C_subunit_degradation
   1443 H2O + 1443 ATP + YNL163C_subunit => 1443 H+ + 1443 phosphate + 102 L-glutamate + 25 L-methionine + 61 L-alanine + 42 L-glutamine + 1443 ADP + 71 L-aspartate + 61 L-glycine + 54 L-arginine + 48 L-asparagine + 92 L-serine + 17 L-cysteine + 21 L-histidine + 76 L-isoleucine + 51 L-proline + 52 L-threonine + 9 L-tryptophan + 22 L-tyrosine + 115 L-leucine + 71 L-lysine + 42 L-phenylalanine + 79 L-valine  (cytoplasm)

20748. YNL178W folding into c
   YNL178W_peptide => YNL178W_folding  (cytoplasm)

20749. YNL178W Misfolding
   YNL178W_folding => YNL178W_misfolding  (cytoplasm)

20750. YNL178W Misfolding
   YNL178W_misfolding => YNL178W_subunit  (cytoplasm)

20751. r_YNL178W_subunit_degradation
   312 H2O + 312 ATP + YNL178W_subunit => 312 H+ + 312 phosphate + 22 L-glutamate + 7 L-methionine + 28 L-alanine + 7 L-glutamine + 312 ADP + 9 L-aspartate + 17 L-glycine + 20 L-arginine + 5 L-asparagine + 9 L-serine + L-cysteine + 2 L-histidine + 13 L-isoleucine + 11 L-proline + 13 L-threonine + 7 L-tyrosine + 19 L-leucine + 18 L-lysine + 8 L-phenylalanine + 25 L-valine  (cytoplasm)

20752. YNL224C folding into c
   YNL224C_peptide => YNL224C_folding  (cytoplasm)

20753. YNL224C Misfolding
   YNL224C_folding => YNL224C_misfolding  (cytoplasm)

20754. YNL224C Misfolding
   YNL224C_misfolding => YNL224C_subunit  (cytoplasm)

20755. r_YNL224C_subunit_degradation
   997 H2O + 997 ATP + YNL224C_subunit => 997 H+ + 997 phosphate + 72 L-glutamate + 16 L-methionine + 34 L-alanine + 20 L-glutamine + 997 ADP + 63 L-aspartate + 51 L-glycine + 44 L-arginine + 50 L-asparagine + 71 L-serine + 3 L-cysteine + 19 L-histidine + 49 L-isoleucine + 36 L-proline + 33 L-threonine + 4 L-tryptophan + 24 L-tyrosine + 50 L-leucine + 68 L-lysine + 29 L-phenylalanine + 32 L-valine  (cytoplasm)

20756. YNL301C folding into c
   YNL301C_peptide => YNL301C_folding  (cytoplasm)

20757. YNL301C Misfolding
   YNL301C_folding => YNL301C_misfolding  (cytoplasm)

20758. YNL301C Misfolding
   YNL301C_misfolding => YNL301C_subunit  (cytoplasm)

20759. r_YNL301C_subunit_degradation
   241 H2O + 241 ATP + YNL301C_subunit => 241 H+ + 241 phosphate + 5 L-glutamate + 3 L-methionine + 20 L-alanine + 4 L-glutamine + 241 ADP + 6 L-aspartate + 15 L-glycine + 22 L-arginine + 6 L-asparagine + 9 L-serine + L-cysteine + 5 L-histidine + 8 L-isoleucine + 9 L-proline + 13 L-threonine + 2 L-tyrosine + 15 L-leucine + 19 L-lysine + 9 L-phenylalanine + 16 L-valine  (cytoplasm)

20760. YNL302C folding into c
   YNL302C_peptide => YNL302C_folding  (cytoplasm)

20761. YNL302C Misfolding
   YNL302C_folding => YNL302C_misfolding  (cytoplasm)

20762. YNL302C Misfolding
   YNL302C_misfolding => YNL302C_subunit  (cytoplasm)

20763. r_YNL302C_subunit_degradation
   187 H2O + 187 ATP + YNL302C_subunit => 187 H+ + 187 phosphate + 9 L-glutamate + 4 L-methionine + 14 L-alanine + 8 L-glutamine + 187 ADP + 8 L-aspartate + 15 L-glycine + 12 L-arginine + 5 L-asparagine + 10 L-serine + 2 L-histidine + 10 L-isoleucine + 5 L-proline + 2 L-threonine + L-tryptophan + 6 L-tyrosine + 8 L-leucine + 11 L-lysine + 3 L-phenylalanine + 12 L-valine  (cytoplasm)

20764. YOL038W folding into c
   YOL038W_peptide => YOL038W_folding  (cytoplasm)

20765. YOL038W Misfolding
   YOL038W_folding => YOL038W_misfolding  (cytoplasm)

20766. YOL038W Misfolding
   YOL038W_misfolding => YOL038W_subunit  (cytoplasm)

20767. r_YOL038W_subunit_degradation
   330 H2O + 330 ATP + YOL038W_subunit => 330 H+ + 330 phosphate + 22 L-glutamate + 2 L-methionine + 13 L-alanine + 16 L-glutamine + 330 ADP + 13 L-aspartate + 15 L-glycine + 16 L-arginine + 7 L-asparagine + 23 L-serine + 4 L-cysteine + 4 L-histidine + 14 L-isoleucine + 10 L-proline + 17 L-threonine + L-tryptophan + 9 L-tyrosine + 18 L-leucine + 19 L-lysine + 6 L-phenylalanine + 26 L-valine  (cytoplasm)

20768. YOL039W folding into c
   YOL039W_peptide => YOL039W_folding  (cytoplasm)

20769. YOL039W Misfolding
   YOL039W_folding => YOL039W_misfolding  (cytoplasm)

20770. YOL039W Misfolding
   YOL039W_misfolding => YOL039W_subunit  (cytoplasm)

20771. r_YOL039W_subunit_degradation
   137 H2O + 137 ATP + YOL039W_subunit => 137 H+ + 137 phosphate + 16 L-glutamate + 3 L-methionine + 22 L-alanine + 137 ADP + 8 L-aspartate + 10 L-glycine + 3 L-asparagine + 8 L-serine + 5 L-isoleucine + 3 L-proline + 3 L-threonine + 2 L-tyrosine + 10 L-leucine + 7 L-lysine + 2 L-phenylalanine + 5 L-valine  (cytoplasm)

20772. YOL040C folding into c
   YOL040C_peptide => YOL040C_folding  (cytoplasm)

20773. YOL040C Misfolding
   YOL040C_folding => YOL040C_misfolding  (cytoplasm)

20774. YOL040C Misfolding
   YOL040C_misfolding => YOL040C_subunit  (cytoplasm)

20775. r_YOL040C_subunit_degradation
   184 H2O + 184 ATP + YOL040C_subunit => 184 H+ + 184 phosphate + 9 L-glutamate + 9 L-methionine + 14 L-alanine + 2 L-glutamine + 184 ADP + 2 L-aspartate + 10 L-glycine + 14 L-arginine + 5 L-asparagine + 7 L-serine + 4 L-histidine + 7 L-isoleucine + 9 L-proline + 8 L-threonine + 4 L-tyrosine + 9 L-leucine + 12 L-lysine + 7 L-phenylalanine + 11 L-valine  (cytoplasm)

20776. YOL120C folding into c
   YOL120C_peptide => YOL120C_folding  (cytoplasm)

20777. YOL120C Misfolding
   YOL120C_folding => YOL120C_misfolding  (cytoplasm)

20778. YOL120C Misfolding
   YOL120C_misfolding => YOL120C_subunit  (cytoplasm)

20779. r_YOL120C_subunit_degradation
   241 H2O + 241 ATP + YOL120C_subunit => 241 H+ + 241 phosphate + 5 L-glutamate + 3 L-methionine + 20 L-alanine + 4 L-glutamine + 241 ADP + 6 L-aspartate + 15 L-glycine + 22 L-arginine + 6 L-asparagine + 9 L-serine + L-cysteine + 5 L-histidine + 8 L-isoleucine + 9 L-proline + 13 L-threonine + 2 L-tyrosine + 15 L-leucine + 19 L-lysine + 9 L-phenylalanine + 16 L-valine  (cytoplasm)

20780. YOL121C folding into c
   YOL121C_peptide => YOL121C_folding  (cytoplasm)

20781. YOL121C Misfolding
   YOL121C_folding => YOL121C_misfolding  (cytoplasm)

20782. YOL121C Misfolding
   YOL121C_misfolding => YOL121C_subunit  (cytoplasm)

20783. r_YOL121C_subunit_degradation
   187 H2O + 187 ATP + YOL121C_subunit => 187 H+ + 187 phosphate + 9 L-glutamate + 4 L-methionine + 13 L-alanine + 8 L-glutamine + 187 ADP + 8 L-aspartate + 15 L-glycine + 12 L-arginine + 5 L-asparagine + 10 L-serine + 2 L-histidine + 10 L-isoleucine + 6 L-proline + 2 L-threonine + L-tryptophan + 6 L-tyrosine + 8 L-leucine + 11 L-lysine + 3 L-phenylalanine + 12 L-valine  (cytoplasm)

20784. YOL127W folding into c
   YOL127W_peptide => YOL127W_folding  (cytoplasm)

20785. YOL127W Misfolding
   YOL127W_folding => YOL127W_misfolding  (cytoplasm)

20786. YOL127W Misfolding
   YOL127W_misfolding => YOL127W_subunit  (cytoplasm)

20787. r_YOL127W_subunit_degradation
   184 H2O + 184 ATP + YOL127W_subunit => 184 H+ + 184 phosphate + 5 L-glutamate + 4 L-methionine + 19 L-alanine + 3 L-glutamine + 184 ADP + 6 L-aspartate + 5 L-glycine + 7 L-arginine + 7 L-asparagine + 6 L-serine + L-histidine + 7 L-isoleucine + 6 L-proline + 10 L-threonine + 8 L-tyrosine + 11 L-leucine + 22 L-lysine + 2 L-phenylalanine + 14 L-valine  (cytoplasm)

20788. YOR039W folding into c
   YOR039W_peptide => YOR039W_folding  (cytoplasm)

20789. YOR039W Misfolding
   YOR039W_folding => YOR039W_misfolding  (cytoplasm)

20790. YOR039W Misfolding
   YOR039W_misfolding => YOR039W_subunit  (cytoplasm)

20791. r_YOR039W_subunit_degradation
   335 H2O + 335 ATP + YOR039W_subunit => 335 H+ + 335 phosphate + 15 L-glutamate + 9 L-methionine + 7 L-alanine + 12 L-glutamine + 335 ADP + 24 L-aspartate + 16 L-glycine + 14 L-arginine + 5 L-asparagine + 19 L-serine + 6 L-cysteine + 7 L-histidine + 13 L-isoleucine + 11 L-proline + 11 L-threonine + 2 L-tryptophan + 14 L-tyrosine + 26 L-leucine + 19 L-lysine + 12 L-phenylalanine + 17 L-valine  (cytoplasm)

20792. YOR061W folding into c
   YOR061W_peptide => YOR061W_folding  (cytoplasm)

20793. YOR061W Misfolding
   YOR061W_folding => YOR061W_misfolding  (cytoplasm)

20794. YOR061W Misfolding
   YOR061W_misfolding => YOR061W_subunit  (cytoplasm)

20795. r_YOR061W_subunit_degradation
   440 H2O + 440 ATP + YOR061W_subunit => 440 H+ + 440 phosphate + 20 L-glutamate + 9 L-methionine + 13 L-alanine + 11 L-glutamine + 440 ADP + 21 L-aspartate + 18 L-glycine + 15 L-arginine + 17 L-asparagine + 16 L-serine + 5 L-cysteine + 8 L-histidine + 23 L-isoleucine + 17 L-proline + 16 L-threonine + 5 L-tryptophan + 21 L-tyrosine + 34 L-leucine + 31 L-lysine + 14 L-phenylalanine + 26 L-valine  (cytoplasm)

20796. YOR063W folding into c
   YOR063W_peptide => YOR063W_folding  (cytoplasm)

20797. YOR063W Misfolding
   YOR063W_folding => YOR063W_misfolding  (cytoplasm)

20798. YOR063W Misfolding
   YOR063W_misfolding => YOR063W_subunit  (cytoplasm)